One subsystem of Path2Models BMID000000142199, a genome-scale metabolic model of Enterococcus faecalis D32: 67 reactions and 49 genes.
The model assigns no subsystems; reactions are grouped by the KEGG pathway of their KEGG reaction, so a group may be only a fragment of its pathway. Arrows are two-way because the pipeline did not curate directions.

- UDP + ADP ⇌ ATP + UMP(2-) in the intracellular. ATP:UMP phosphotransferase (EC 2.7.4.14, 2.7.4.22, 2.7.4.25, 2.7.4.4), encoded by EFD32_2017 or EFD32_1290.
- uracil + 5-phosphoribosyl diphosphate ⇌ diphosphate(3-) + UMP(2-) in the intracellular. UMP:diphosphate phospho-alpha-D-ribosyltransferase (EC 2.4.2.9), encoded by EFD32_1455 or EFD32_2119.
- orotate + 5-phosphoribosyl diphosphate ⇌ diphosphate(3-) + orotidine 5'-phosphate(3-) in the intracellular. Orotidine-5'-phosphate:diphosphate phospho-alpha-D-ribosyl-transferase (EC 2.4.2.10), encoded by EFD32_1446.
- H(+) + orotidine 5'-phosphate(3-) ⇌ CO(2) + UMP(2-) in the intracellular. orotidine-5'-phosphate carboxy-lyase (UMP-forming) (EC 4.1.1.23), encoded by EFD32_1447.
- H(+) + ADP + UMP(2-) ⇌ uridine + ATP in the intracellular. ATP:uridine 5'-phosphotransferase (EC 2.7.1.48), encoded by EFD32_0635.
- 2 H(+) + UDP + UMP(2-) ⇌ UTP (3-) + uridine in the intracellular. UTP:uridine 5'-phosphotransferase (EC 2.7.1.48), encoded by EFD32_0635.
- H(+) + uridine + GTP ⇌ H(+) + GDP(2-) + UMP(2-) in the intracellular. GTP:uridine 5'-phosphotransferase (EC 2.7.1.48), encoded by EFD32_0635.
- H(+) + cytidine + GTP ⇌ H(+) + GDP(2-) + CMP in the intracellular. GTP:cytidine 5'-phosphotransferase (EC 2.7.1.-, 2.7.1.48), encoded by EFD32_0635.
- 2 H(+) + UMP(2-) + IDP ⇌ uridine + ITP(3-) in the intracellular. ITP:uridine 5'-phosphotransferase (EC 2.7.1.48), encoded by EFD32_0635.
- 2 H(+) + CMP + IDP ⇌ cytidine + ITP(3-) in the intracellular. ITP:cytidine 5'-phosphotransferase (EC 2.7.1.48), encoded by EFD32_0635.
- H(+) + CMP + ADP ⇌ ATP + cytidine in the intracellular. ATP:cytidine 5'-phosphotransferase (EC 2.7.1.-, 2.7.1.48, 2.7.1.76), encoded by EFD32_0635.
- 2 H(+) + UDP + CMP ⇌ UTP (3-) + cytidine in the intracellular. UTP:cytidine 5'-phosphotransferase (EC 2.7.1.48), encoded by EFD32_0635.
- H(+) + CMP + dADP ⇌ dATP + cytidine in the intracellular. dATP:cytidine 5'-phosphotransferase (EC 2.7.1.48), encoded by EFD32_0635.
- 2 H(+) + CMP + dGDP ⇌ cytidine + dGTP(3-) in the intracellular. dGTP:cytidine 5'-phosphotransferase (EC 2.7.1.48), encoded by EFD32_0635.
- 2 H(+) + dTDP + CMP ⇌ cytidine + dTTP(3-) in the intracellular. dTTP:cytidine 5'-phosphotransferase (EC 2.7.1.48), encoded by EFD32_0635.
- 2 H(+) + CMP + dCDP ⇌ cytidine + dCTP(3-) in the intracellular. dCTP:cytidine 5'-phosphotransferase (EC 2.7.1.48), encoded by EFD32_0635.
- 2 H(+) + CMP + dUDP ⇌ cytidine + dUTP(3-) in the intracellular. dUTP:cytidine 5'-phosphotransferase (EC 2.7.1.48), encoded by EFD32_0635.
- H(+) + H2O + cytidine ⇌ NH4(+) + uridine in the intracellular. Cytidine aminohydrolase (EC 3.5.4.5), encoded by EFD32_0125.
- 2 H(+) + CTP(3-) + ADP + phosphate ⇌ UTP (3-) + NH4(+) + ATP in the intracellular. UTP:ammonia ligase (ADP-forming) (EC 6.3.4.2), encoded by EFD32_0955.
- H(+) + H2O + cytosine ⇌ NH4(+) + uracil in the intracellular. Cytosine aminohydrolase (EC 3.5.4.1), encoded by EFD32_0324.
- H(+) + H2O + dCMP(2-) ⇌ NH4(+) + dUMP in the intracellular. dCMP aminohydrolase (EC 3.5.4.12, 3.5.4.14), encoded by EFD32_2065.
- H2O + dUTP(3-) ⇌ H(+) + diphosphate(3-) + dUMP in the intracellular. dUTP nucleotidohydrolase (EC 3.6.1.19, 3.6.1.23), encoded by EFD32_0039.
- dUDP + ADP ⇌ dUMP + ATP in the intracellular. ATP:dUMP phosphotransferase (EC 2.7.4.14, 2.7.4.22, 2.7.4.25, 2.7.4.4, 2.7.4.9, 2.7.4.-), encoded by EFD32_2378.
- H(+) + dUMP + ADP ⇌ ATP + 2'-deoxyuridine in the intracellular. ATP:deoxyuridine 5'-phosphotransferase (EC 2.7.1.21, 2.7.1.76), encoded by EFD32_2124.
- H(+) + H2O + 2'-deoxycytidine ⇌ NH4(+) + 2'-deoxyuridine in the intracellular. Deoxycytidine aminohydrolase (EC 3.5.4.14, 3.5.4.5), encoded by EFD32_0125.
- 2'-deoxyuridine + phosphate ⇌ uracil + 2-deoxy-alpha-D-ribose 1-phosphate(2-) in the intracellular. deoxyuridine:orthophosphate 2-deoxy-D-ribosyltransferase (EC 2.4.2.1, 2.4.2.2, 2.4.2.23, 2.4.2.4), encoded by EFD32_0133 or EFD32_0134.
- H(+) + H2O + 5-methylcytosine ⇌ NH4(+) + thymine in the intracellular. 5-Methylcytosine aminohydrolase (EC 3.5.4.1), encoded by EFD32_0324.
- (6R)-5,10-methylenetetrahydrofolate + dUMP ⇌ dTMP + dihydrofolate(2-) in the intracellular. 5,10-Methylenetetrahydrofolate:dUMP C-methyltransferase (EC 2.1.1.45), encoded by EFD32_1319.
- dTDP + ADP ⇌ dTMP + ATP in the intracellular. ATP:dTMP phosphotransferase (EC 2.7.4.12, 2.7.4.9), encoded by EFD32_2378.
- H(+) + dTMP + ADP ⇌ ATP + thymidine in the intracellular. ATP:thymidine 5'-phosphotransferase (EC 2.7.1.21), encoded by EFD32_2124.
- diphosphate(3-) + A 3'-phosphopolynucleotide ⇌ UTP (3-) + A 3'-phosphopolynucleotide in the intracellular. UTP:RNA uridylyltransferase (EC 2.7.7.48, 2.7.7.52, 2.7.7.6), encoded by EFD32_0176 or EFD32_0954 or EFD32_2702 or EFD32_2791 or EFD32_2792.
- UDP + A 3'-phosphopolynucleotide ⇌ A 3'-phosphopolynucleotide + phosphate in the intracellular. polyribonucleotide:phosphate uridylyltransferase (EC 2.7.7.8), encoded by EFD32_2644.
- A 3'-phosphopolynucleotide + CTP(3-) ⇌ diphosphate(3-) + A 3'-phosphopolynucleotide in the intracellular. CTP:RNA cytidylyltransferase (DNA-directed) (EC 2.7.7.48, 2.7.7.6), encoded by EFD32_0176 or EFD32_0954 or EFD32_2702 or EFD32_2791 or EFD32_2792.
- CDP + A 3'-phosphopolynucleotide ⇌ A 3'-phosphopolynucleotide + phosphate in the intracellular. polyribonucleotide:phosphate cytidylyltransferase (EC 2.7.7.8), encoded by EFD32_2644.
- diphosphate(3-) + DNA ⇌ dCTP(3-) + DNA in the intracellular. Deoxycytidine triphosphate:DNA deoxynucleotidyltransferase (DNA-directed) (EC 2.7.7.7), encoded by EFD32_0002 or EFD32_0689 or EFD32_0857 or EFD32_2000 or EFD32_2063 or EFD32_2353 or EFD32_2376 or EFD32_2394.
- 2 H(+) + dCDP + UMP(2-) ⇌ uridine + dCTP(3-) in the intracellular. dCTP:uridine 5'-phosphotransferase (EC 2.7.1.48), encoded by EFD32_0635.
- thioredoxin + CTP(3-) ⇌ thioredoxin disulfide + H2O + dCTP(3-) in the intracellular. 2'-Deoxyuridine 5'-triphosphate:oxydized-thioredoxin 2'-oxidoreductase (EC 1.17.4.2), encoded by EFD32_2368.
- H(+) + ATP + dCDP ⇌ dCTP(3-) + ADP in the intracellular. ATP:dCDP phosphotransferase (EC 2.7.4.6), encoded by EFD32_0848.
- thioredoxin + UDP ⇌ thioredoxin disulfide + H2O + dUDP in the intracellular. 2'-Deoxyuridine 5'-diphosphate:oxidized-thioredoxin 2'-oxidoreductase (EC 1.17.4.1), encoded by EFD32_0401 or EFD32_0402.
- 2 H(+) + dUDP + UMP(2-) ⇌ uridine + dUTP(3-) in the intracellular. dUTP:uridine 5'-phosphotransferase (EC 2.7.1.48), encoded by EFD32_0635.
- thioredoxin disulfide + H2O + dUTP(3-) ⇌ UTP (3-) + thioredoxin in the intracellular. 2'-Deoxyuridine 5'-triphosphate:oxydized-thioredoxin 2'-oxidoreductase (EC 1.17.4.2), encoded by EFD32_2368.
- H(+) + thioredoxin disulfide + NADPH ⇌ thioredoxin + NADP(+) in the intracellular. NADPH:oxidized-thioredoxin oxidoreductase (EC 1.6.4.5, 1.8.1.9), encoded by EFD32_1152 or EFD32_2355 or EFD32_2502.
- thioredoxin + CDP ⇌ thioredoxin disulfide + H2O + dCDP in the intracellular. 2'-Deoxycytidine diphosphate:oxidized-thioredoxin 2'-oxidoreductase (EC 1.17.4.1), encoded by EFD32_0401 or EFD32_0402.
- dCDP + ADP ⇌ dCMP(2-) + ATP in the intracellular. ATP:dCMP phosphotransferase (EC 2.7.4.14, 2.7.4.25, 2.7.4.-), encoded by EFD32_1290.
- H2O + dCDP ⇌ H(+) + dCMP(2-) + phosphate in the intracellular. dCDP nucleotidohydrolase (EC 3.6.1.12, 3.6.1.15, 3.6.1.19, 3.6.1.6, 3.6.1.9), encoded by EFD32_1290.
- H(+) + UDP + ATP ⇌ UTP (3-) + ADP in the intracellular. ATP:UDP phosphotransferase (EC 2.7.4.6), encoded by EFD32_0848.
- 2 H(+) + CTP(3-) + ADP + L-glutamate + phosphate ⇌ UTP (3-) + H2O + ATP + L-glutamine zwitterion in the intracellular. UTP:L-glutamine amido-ligase (ADP-forming) (EC 6.3.4.2), encoded by EFD32_0955.
- H2O + 2 ATP + L-glutamine zwitterion + bicarbonate ⇌ 2 H(+) + carbamoyl phosphate(2-) + 2 ADP + L-glutamate + phosphate in the intracellular. hydrogen-carbonate:L-glutamine amido-ligase (ADP-forming, carbamate-phosphorylating) (EC 6.3.5.5), encoded by EFD32_1450 or EFD32_1451.
- H(+) + N-carbamoyl-L-aspartate(2-) + phosphate ⇌ carbamoyl phosphate(2-) + L-aspartate(1-) in the intracellular. carbamoyl-phosphate:L-aspartate carbamoyltransferase (EC 2.1.3.2), encoded by EFD32_1453.
- H(+) + ATP + dUDP ⇌ dUTP(3-) + ADP in the intracellular. ATP:dUDP phosphotransferase (EC 2.7.4.6), encoded by EFD32_0848.
- H(+) + dADP + UMP(2-) ⇌ dATP + uridine in the intracellular. dATP:uridine 5'-phosphotransferase (EC 2.7.1.48), encoded by EFD32_0635.
- 2 H(+) + dGDP + UMP(2-) ⇌ uridine + dGTP(3-) in the intracellular. dGTP:uridine 5'-phosphotransferase (EC 2.7.1.48), encoded by EFD32_0635.
- 2 H(+) + dTDP + UMP(2-) ⇌ uridine + dTTP(3-) in the intracellular. dTTP:uridine 5'-phosphotransferase (EC 2.7.1.48), encoded by EFD32_0635.
- diphosphate(3-) + DNA ⇌ dTTP(3-) + DNA in the intracellular. deoxythymidine triphosphate:DNA deoxynucleotidyltransferase (DNA-directed) (EC 2.7.7.7), encoded by EFD32_0002 or EFD32_0689 or EFD32_0857 or EFD32_2000 or EFD32_2063 or EFD32_2353 or EFD32_2376 or EFD32_2394.
- H(+) + dTDP + ATP ⇌ dTTP(3-) + ADP in the intracellular. ATP:dTDP phosphotransferase (EC 2.7.4.6), encoded by EFD32_0848.
- cytidine + phosphate ⇌ alpha-D-ribose 1-phosphate(2-) + cytosine in the intracellular. Cytidine:orthophosphate alpha-D-ribosyltransferase (EC 2.4.2.2), encoded by EFD32_0123.
- H2O + cytidine ⇌ beta-D-ribose + cytosine in the intracellular. Cytidine ribohydrolase (EC 3.2.2.1, 3.2.2.3, 3.2.2.8), encoded by EFD32_0123.
- orotate + succinate(2-) ⇌ (S)-dihydroorotate + fumarate(2-) in the intracellular. (S)-dihydroorotate:fumarate oxidoreductase (EC 1.3.98.1), encoded by EFD32_0224 or EFD32_1448.
- H2O + (S)-dihydroorotate ⇌ H(+) + N-carbamoyl-L-aspartate(2-) in the intracellular. (S)-dihydroorotate amidohydrolase (EC 3.5.2.3), encoded by EFD32_0652 or EFD32_1452.
- orotate + a quinol ⇌ a quinone + (S)-dihydroorotate in the intracellular. (S)-dihydroorotate:quinone oxidoreductase (EC 1.3.5.2), encoded by EFD32_0224 or EFD32_1448.
- H(+) + NADH(2-) + orotate ⇌ (S)-dihydroorotate + NAD(+) in the intracellular. (S)-dihydroorotate:NAD+ oxidoreductase (EC 1.3.1.14, 1.3.3.2, 1.3.99.11), encoded by EFD32_0224 or EFD32_1448.
- H2O + 5,6-dihydrouracil ⇌ H(+) + N-carbamoyl-beta-alaninate in the intracellular. 5,6-Dihydrouracil amidohydrolase (EC 3.5.2.2), encoded by EFD32_2149.
- H(+) + CDP + ATP ⇌ CTP(3-) + ADP in the intracellular. ATP:CDP phosphotransferase (EC 2.7.4.3, 2.7.4.6), encoded by EFD32_0848.
- CDP + ADP ⇌ ATP + CMP in the intracellular. ATP:CMP phosphotransferase (EC 2.7.4.14, 2.7.4.25, 2.7.4.3), encoded by EFD32_1290.
- H2O + 5,6-dihydrothymine ⇌ H(+) + 3-ureido-isobutyrate in the intracellular. 5,6-Dihydrothymine amidohydrolase (EC 3.5.2.2), encoded by EFD32_2149.
- H2O + 2',3'-cyclic UMP ⇌ H(+) + 3'-UMP in the intracellular. 2',3'-Cyclic UMP 3'-nucleotidohydrolase (EC 3.1.4.16), encoded by EFD32_0057 or EFD32_2505.
- H2O + 2',3'-cyclic CMP ⇌ H(+) + 3'-CMP in the intracellular. 2',3'-Cyclic CMP 3'-nucleotidohydrolase (EC 3.1.4.16), encoded by EFD32_0057 or EFD32_2505.

Genes: EFD32_0401, EFD32_0402, EFD32_2017, EFD32_1290, EFD32_1450, EFD32_1451, EFD32_1453, EFD32_0652, EFD32_1452, EFD32_0224, EFD32_1448, EFD32_1446, EFD32_2644, EFD32_0176, EFD32_0954, EFD32_2702, EFD32_2791, EFD32_2792, EFD32_0848, EFD32_0955, EFD32_1455, EFD32_2119, EFD32_0635, EFD32_2149, EFD32_0125, EFD32_0324, EFD32_0123, EFD32_1152, EFD32_2355, EFD32_2502, EFD32_2368, EFD32_0002, EFD32_0689, EFD32_0857, EFD32_2000, EFD32_2063, EFD32_2353, EFD32_2376, EFD32_2394, EFD32_2065, EFD32_0039, EFD32_2378, EFD32_2124, EFD32_0133, EFD32_0134, EFD32_1319, EFD32_1447, EFD32_0057, EFD32_2505

Subsystem: Pyrimidine metabolism